Glutamate metabolism in Prevotella timonensis CRIS 5C B1
Subsystem of AGORA2 Prevotella timonensis CRIS 5C B1, a genome-scale metabolic model of Prevotella timonensis CRIS 5C B1, version 2.01. It holds 6 reactions and 7 genes.
Reactions are grouped by the subsystem they have in other AGORA2 strains.

reaction | equation | compartment | EC | gene rule | PMID
glutamate racemase | D-Glutamate <-> L-glutamate | cytoplasm | 5.1.1.3 | 679189.3.1105.peg | -
Glutamine Synthetase | ATP + L-glutamate + Ammonium -> ADP + L-glutamine + proton + hydrogenphosphate | cytoplasm | 6.3.1.2 | 679189.3.179_18.peg or 679189.3.1836_19.peg | -
L-Glutamate:NADP+ oxidoreductase (transaminating) | 2 L-glutamate + Nicotinamide adenine dinucleotide phosphate <-> 2-Oxoglutarate + L-glutamine + proton + Nicotinamide adenine dinucleotide phosphate - reduced | cytoplasm | 1.4.1.13 | g.2933.peg.740 | -
glutamate dehydrogenase (NADP) | L-glutamate + Water + Nicotinamide adenine dinucleotide phosphate <-> 2-Oxoglutarate + proton + Nicotinamide adenine dinucleotide phosphate - reduced + Ammonium | cytoplasm | 1.4.1.4 | 679189.3.938_8.peg | -
glutamate synthase (NADH2) | 2-Oxoglutarate + L-glutamine + proton + Nicotinamide adenine dinucleotide - reduced -> 2 L-glutamate + Nicotinamide adenine dinucleotide | cytoplasm | 1.4.1.13 | 679189.3.154_2.peg | -
glutamate synthase (NADPH) | 2-Oxoglutarate + L-glutamine + proton + Nicotinamide adenine dinucleotide phosphate - reduced -> 2 L-glutamate + Nicotinamide adenine dinucleotide phosphate | cytoplasm | 1.4.1.13 | 679189.3.peg.154 | -

Genes: 679189.3.179_18.peg, 679189.3.1836_19.peg, 679189.3.938_8.peg, g.2933.peg.740, 679189.3.1105.peg, 679189.3.154_2.peg, 679189.3.peg.154